One subsystem of KBase model GCF_001641285.1, a genome-scale metabolic model of Dyella thiooxydans: 3 reactions and 3 genes.
The model file names no subsystems; reactions are grouped by the subsystem or pathway that their identifiers have in BiGG, VMH, KEGG or MetaCyc, so a group may be only a fragment of its pathway.

- NAD + (R)-3-Hydroxybutanoate ⇌ NADH + H+ + Acetoacetate in the cytosol. (R)-3-Hydroxybutanoate:NAD+ oxidoreductase (EC 1.1.1.30), encoded by ATSB10_RS14900. KEGG R01361.
- Succinyl-CoA + Acetoacetate ⇌ Succinate + Acetoacetyl-CoA in the cytosol. succinyl-CoA:acetoacetate CoA-transferase (EC 2.8.3.5), encoded by ATSB10_RS10450. KEGG R00410.
- HMG-CoA ⇌ Acetyl-CoA + Acetoacetate in the cytosol. (S)-3-hydroxy-3-methylglutaryl-CoA acetoacetate-lyase (acetyl-CoA-forming) (EC 4.1.3.4), encoded by ATSB10_RS07655. KEGG R01360.

Subsystem: Synthesis and degradation of ketone bodies